2702.328 (emmamglass/Gardnerella_Pangenome): Purine metabolism
Organism: Gardnerella vaginalis
67 reactions and 71 genes.
The model file names no subsystems; reactions are grouped by the subsystem or pathway that their identifiers have in BiGG, VMH, KEGG or MetaCyc, so a group may be only a fragment of its pathway.
Identifiers like aba:Acid345_2395 are KEGG genes, often of other species, which seem to stand in for this genome's matching genes.

- ATP → PPi + cAMP + H+ in the cytosol. Adenylate Cyclase, Nucleus (EC 4.6.1.1), encoded by aba:Acid345_2395 or ter:Tery_3412 or arp:NIES39_A07050 or teh:GKE56_07695.
- GTP → cGMP + PPi + H+ in the cytosol. Guanylate Cyclase, Nucleus (EC 4.6.1.1, 4.6.1.2), encoded by aba:Acid345_2395 or ter:Tery_3412 or arp:NIES39_A07050 or teh:GKE56_07695.
- 5'-Phosphoribosyl-4-carboxy-5-aminoimidazole → 5-phosphoribosyl-5-carboxyaminoimidazole + H+ in the cytosol. 5-carboxyamino-1-(5-phospho-D-ribosyl)imidazole carboxymutase (EC 5.4.99.18), encoded by gvg:HMPREF0421_20883.
- PPi → ATP in the cytosol. AMP polynucleotidylexotransferase (EC 2.7.7.19, 2.7.7.48, 2.7.7.6), encoded by gvg:HMPREF0421_21258 or gvg:HMPREF0421_21209 or gvg:HMPREF0421_21208 or gvh:HMPREF9231_0803.
- PPi → GTP in the cytosol. Gtp:Rna Guanylyltransferase (Dna-Directed) (EC 2.7.7.48, 2.7.7.6), encoded by gvg:HMPREF0421_21258 or gvg:HMPREF0421_21209 or gvg:HMPREF0421_21208 or gvh:HMPREF9231_0803.
- PPi → dATP in the cytosol. Deoxyadenosine 5'-Triphosphate:Dna Deoxynucleotidyltransferase (Dna-Directed) (EC 2.7.7.7), encoded by gvh:HMPREF9231_0002 or brm:Bmur_2247 or hho:HydHO_0530 or gvg:HMPREF0421_20519 or sti:Sthe_0940 or gvg:HMPREF0421_20044 or gvh:HMPREF9231_1282 or gvh:HMPREF9231_0826 or sphd:HY78_02190 or gvg:HMPREF0421_21184 or gvg:HMPREF0421_20562.
- Phosphoenolpyruvate + H+ + dADP ⇌ Pyruvate + dATP in the cytosol. dATP:pyruvate 2-O-phosphotransferase (EC 2.7.1.40), encoded by gvg:HMPREF0421_20976.
- GDP + Phosphoenolpyruvate + H+ ⇌ Pyruvate + GTP in the cytosol. GTP:pyruvate 2-O-phosphotransferase (EC 2.7.1.40), encoded by gvg:HMPREF0421_20976.
- Phosphoenolpyruvate + H+ + dGDP ⇌ Pyruvate + dGTP in the cytosol. dATP:pyruvate O2-phosphotransferase (EC 2.7.1.40), encoded by gvg:HMPREF0421_20976.
- H2O + dGTP ⇌ Deoxyguanosine + Triphosphate + H+ in the cytosol. dGTP triphosphohydrolase (EC 3.1.5.1), encoded by gvg:HMPREF0421_20910.
- H2O + dGTP → dGMP + PPi + 2 H+ in the cytosol. 2'-Deoxyguanosine 5'-triphosphate diphosphohydrolase (EC 3.6.1.-, 3.6.1.19), encoded by gvh:HMPREF9231_1158 or hadh:FRZ61_49710 or cst:CLOST_0588.
- H2O + dGMP → Phosphate + Deoxyguanosine in the cytosol. 2'-Deoxyguanosine 5'-monophosphate phosphohydrolase (EC 3.1.3.5), encoded by bih:BIP78_1623.
- ATP + H+ + dGMP ⇌ ADP + dGDP in the cytosol. Dgmp Phosphotransferase (EC 2.7.4.12, 2.7.4.8), encoded by gvg:HMPREF0421_20760.
- GDP + trdrd ⇌ dGDP + H2O + trdox in the cytosol. 2'-Deoxyguanosine 5'-diphosphate:oxidized-thioredoxin (EC 1.17.4.1), encoded by gvh:HMPREF9231_0189 or mev:Metev_0772 or gvg:HMPREF0421_21333.
- ADP + trdrd ⇌ dADP + H2O + trdox in the cytosol. 2'-Deoxyadenosine 5'-diphosphate:oxidized-thioredoxin (EC 1.17.4.1), encoded by gvh:HMPREF9231_0189 or mev:Metev_0772 or gvg:HMPREF0421_21333.
- dAMP + ATP + H+ ⇌ ADP + dADP in the cytosol. Atp:Damp Phosphotransferase (EC 2.7.4.11, 2.7.4.3), encoded by gvg:HMPREF0421_21262.
- PPi → dGTP in the cytosol. Deoxyguanosine 5'-Triphosphate:Dna Deoxynucleotidyltransferase (Dna-Directed) (EC 2.7.7.7), encoded by gvh:HMPREF9231_0002 or brm:Bmur_2247 or hho:HydHO_0530 or gvg:HMPREF0421_20519 or sti:Sthe_0940 or gvg:HMPREF0421_20044 or gvh:HMPREF9231_1282 or gvh:HMPREF9231_0826 or sphd:HY78_02190 or gvg:HMPREF0421_21184 or gvg:HMPREF0421_20562.
- ATP + GTP ⇌ Guanosine 5'-triphosphate,3'-diphosphate + AMP + 2 H+ in the cytosol. Gtp Diphosphokinase (EC 2.7.6.5), encoded by gvg:HMPREF0421_21112 or gvh:HMPREF9231_0928 or gvh:HMPREF9231_0300.
- H2O + Guanosine 5'-triphosphate,3'-diphosphate → Guanosine 3',5'-bis(diphosphate) + Phosphate + H+ in the cytosol. Guanosine-5'-Triphosphate,3'-Diphosphate Pyrophosphatase (EC 3.6.1.11, 3.6.1.40), encoded by gvg:HMPREF0421_20721.
- H2O + Guanosine 3',5'-bis(diphosphate) → PPi + GDP in the cytosol. Guanosine-3',5'-bis(diphosphate) 3'-pyrophosphohydrolase (EC 3.1.7.2), encoded by gvh:HMPREF9231_0928.
- ATP + L-Aspartate + 5'-Phosphoribosyl-4-carboxy-5-aminoimidazole → SAICAR + ADP + Phosphate + 2 H+ in the cytosol. Phosphoribosylaminoimidazole-Succinocarboxamide Synthetase (EC 6.3.2.6), encoded by gvh:HMPREF9231_0695.
- SAICAR ⇌ Fumarate + AICAR in the cytosol. 6-N-(1,2-Dicarboxyethyl)Amp Amp-Lyase (EC 4.3.2.2), encoded by gvg:HMPREF0421_20644.
- Adenylosuccinate ⇌ AMP + Fumarate in the cytosol. 6-N-(1,2-dicarboxyethyl)AMP AMP-lyase (EC 4.3.2.2), encoded by gvg:HMPREF0421_20644.
- 10-Formyltetrahydrofolate + AICAR ⇌ FAICAR + Tetrahydrofolate in the cytosol. 10-Formyltetrahydrofolate:5'-phosphoribosyl-5-amino-4- (EC 2.1.2.3), encoded by gvh:HMPREF9231_0718.
- 10-Formyltetrahydrofolate + GAR ⇌ H+ + Tetrahydrofolate + N-Formyl-GAR in the cytosol. Phosphoribosylglycinamide Formyltransferase (EC 2.1.2.2), encoded by gvh:HMPREF9231_0696.
- H2O + ATP + L-Glutamine + N-Formyl-GAR → ADP + Phosphate + L-Glutamate + H+ + 5'-Phosphoribosylformylglycinamidine in the cytosol. Phosphoribosylformylglycinamidine Synthase (EC 6.3.5.3), encoded by gvh:HMPREF9231_0694.
- 5'-Phosphoribosylformylglycinamidine + ATP ⇌ AIR + ADP + Phosphate + H+ in the cytosol. Phosphoribosylformylglycinamidine Cyclo-Ligase (EC 6.3.3.1), encoded by gvh:HMPREF9231_0692 or clt:CM240_2724 or erm:EYR00_11420 or ruk:A4V00_16220.
- ATP + H2CO3 + AIR → 5-phosphoribosyl-5-carboxyaminoimidazole + ADP + Phosphate + 2 H+ in the cytosol. 5-Amino-1-(5-Phospho-D-Ribosyl)Imidazole:Carbon-Dioxide Ligase (Adp-Forming) (EC 6.3.4.18), encoded by gvg:HMPREF0421_20882.
- FAICAR → H2O + IMP in the cytosol. IMP 1,2-hydrolase (decyclizing) (EC 2.1.2.3, 3.5.4.10), encoded by gvh:HMPREF9231_0718.
- H2O + NAD + IMP ⇌ NADH + H+ + XMP in the cytosol. IMP dehydrogenase (EC 1.1.1.205), encoded by gvg:HMPREF0421_20803 or gvg:HMPREF0421_20943.
- H2O + XMP → Phosphate + Xanthosine in the cytosol. Xanthosine 5'-Phosphate Phosphohydrolase (EC 3.1.3.5), encoded by bih:BIP78_1623.
- Xanthosine + H2O ⇌ D-Ribose + XAN in the cytosol. RXN0-363 (EC 3.2.2.1, 3.2.2.8), encoded by gvg:HMPREF0421_21146 or gvh:HMPREF9231_1032 or tta:Theth_1215.
- XAN + PRPP → XMP + PPi + H+ in the cytosol. Xmp:Pyrophosphate Phosphoribosyltransferase (EC 2.4.2.22, 2.4.2.8), encoded by gvg:HMPREF0421_20441 or gvh:HMPREF9231_0433.
- ATP + NH3 + XMP → PPi + AMP + 3 H+ + GMP in the cytosol. Gmp Synthetase (EC 6.3.4.1, 6.3.5.2), encoded by gvh:HMPREF9231_0973.
- H2O + GMP ⇌ Phosphate + Guanosine in the cytosol. 5'-AMP nucleotidase (EC 3.1.3.5), encoded by bih:BIP78_1623.
- Guanosine + H2O ⇌ Guanine + beta-D-Ribofuranose in the cytosol. Guanosine ribohydrolase (EC 3.2.2.1), encoded by gvg:HMPREF0421_21146 or gvh:HMPREF9231_1032 or tta:Theth_1215.
- Guanine + PRPP → GMP + PPi + H+ in the cytosol. Diphosphate 5-Phospho-Alpha-D-Ribosyltransferase (EC 2.4.2.22, 2.4.2.7, 2.4.2.8), encoded by gvg:HMPREF0421_20441 or syf:Synpcc7942_2454 or gvh:HMPREF9231_0433 or gvg:HMPREF0421_20854.
- ATP + H+ + GMP ⇌ ADP + GDP in the cytosol. Guanylate Kinase (EC 2.7.4.8), encoded by gvg:HMPREF0421_20760.
- Inosine + H2O ⇌ HYXN + beta-D-Ribofuranose in the cytosol. Inosinase (EC 3.2.2.1, 3.2.2.2), encoded by gvg:HMPREF0421_21146 or gvh:HMPREF9231_1032 or tta:Theth_1215.
- HYXN + PRPP → IMP + PPi + H+ in the cytosol. Hypoxanthine Phosphoribosyltransferase (EC 2.4.2.8), encoded by gvg:HMPREF0421_20441.
- GTP + L-Aspartate + IMP → Phosphate + GDP + 2 H+ + Adenylosuccinate in the cytosol. ADENYLOSUCCINATE-SYNTHASE-RXN (EC 6.3.4.4), encoded by gvg:HMPREF0421_20055.
- H2O + IMP ⇌ Phosphate + Inosine in the cytosol. 5'-AMP nucleotidase (EC 3.1.3.5, 3.1.3.99), encoded by bih:BIP78_1623.
- H2O + IMP ⇌ HYXN + ribose-5-phosphate in the cytosol. 5'-Inosinate phosphoribohydrolase (EC 3.2.2.12), no gene assigned.
- Adenosine + H2O ⇌ Adenine + beta-D-Ribofuranose in the cytosol. N-Ribosyladenine Ribohydrolase (EC 3.2.2.1, 3.2.2.7), encoded by gvg:HMPREF0421_21146 or gvh:HMPREF9231_1032 or tta:Theth_1215.
- Adenine + PRPP → PPi + AMP + H+ in the cytosol. ADENPRIBOSYLTRAN-RXN (EC 2.4.2.7, 2.4.2.8), encoded by gvg:HMPREF0421_20441 or syf:Synpcc7942_2454 or gvg:HMPREF0421_20854.
- H2O + AMP ⇌ alpha-D-Ribose 5-phosphate + Adenine in the cytosol. Amp Phosphoribohydrolase (EC 3.2.2.4), encoded by prag:EKN56_03970.
- H2O + ATP + L-Glutamine + XMP → PPi + AMP + L-Glutamate + 3 H+ + GMP in the cytosol. GMP synthase (EC 6.3.5.2), encoded by gvh:HMPREF9231_0973.
- Phosphate → GDP in the cytosol. Polyribonucleotide:Phosphate Guanylyltransferase (EC 2.7.7.8), encoded by gvg:HMPREF0421_20335.
- Phosphate → ADP in the cytosol. Polyribonucleotide:Phosphate Adenylyltransferase (EC 2.7.7.8), encoded by gvg:HMPREF0421_20335.
- 5-Amino-4-imidazolecarboxyamide + PRPP → AICAR + PPi + H+ in the cytosol. 1-(5'-Phosphoribosyl)-5-Amino-4-Imidazolecarboxamide:Pyrophosphate Phosphoribosyltransferase (EC 2.4.2.7), encoded by syf:Synpcc7942_2454 or gvg:HMPREF0421_20854.
- APS + PPi → Sulfate + ATP in the cytosol. Sulfate Adenylyltransferase (EC 2.7.7.4), encoded by azt:TSH58p_03810 or rpd:RPD_1153 or abq:ABAZ39_06030 or rpe:RPE_1761 or pmob:HG718_01310 or gak:X907_0578.
- ATP + APS ⇌ 3-phosphoadenylylsulfate + ADP + H+ in the cytosol. Adenylylsulfate Kinase (EC 2.7.1.25), encoded by azt:TSH58p_03810 or rpd:RPD_1153 or abq:ABAZ39_06030 or rpe:RPE_1761 or pmob:HG718_01310 or gak:X907_0578.
- H2O + ATP → ADP + Phosphate + H+ in the cytosol. 3.6.4.9-RXN (EC 3.6.1.15, 3.6.1.3, 3.6.1.5), encoded by cmq:B840_02390 or cben:EG339_12470 or cki:Calkr_2296.
- dITP + H2O → dIMP + PPi + 2 H+ in the cytosol. 2'-Deoxyinosine-5'-triphosphate pyrophosphohydrolase (EC 3.6.1.-, 3.6.1.19), encoded by gvh:HMPREF9231_1158 or hadh:FRZ61_49710 or cst:CLOST_0588.
- H2O + GTP → PPi + 2 H+ + GMP in the cytosol. GTP diphosphohydrolase (diphosphate-forming) (EC 3.6.1.19, 3.6.1.8), encoded by gvh:HMPREF9231_1158 or hadh:FRZ61_49710 or cst:CLOST_0588.
- ITP + H2O → PPi + 2 H+ + IMP in the cytosol. Inosine 5'-triphosphate pyrophosphohydrolase (EC 3.6.1.-, 3.6.1.19, 3.6.1.8), encoded by gvh:HMPREF9231_1158 or hadh:FRZ61_49710 or cst:CLOST_0588.
- H2O + L-Glutamine + PRPP → PPi + L-Glutamate + H+ + 5-Phosphoribosylamine in the cytosol. Glutamine Ribosylpyrophosphate 5-Phosphate Amidotransferase (EC 2.4.2.14), encoded by gvg:HMPREF0421_20875.
- Glycine + 5-Phosphoribosylamine + ATP → GAR + ADP + Phosphate + H+ in the cytosol. Phosphoribosylglycinamide Synthetase (EC 6.3.4.13), encoded by gvg:HMPREF0421_20877.
- ATP + AMP + H+ ⇌ 2 ADP in the cytosol. Adenylokinase (EC 2.7.4.3), encoded by gvg:HMPREF0421_21262.
- H2O + AMP → Phosphate + Adenosine in the cytosol. 5'-Nucleotidase (EC 3.1.3.5), encoded by bih:BIP78_1623.
- H2O + dAMP → Deoxyadenosine + Phosphate in the cytosol. 2'-Deoxyadenosine 5'-monophosphate phosphohydrolase (EC 3.1.3.5), encoded by bih:BIP78_1623.
- XppppX + H2O → H+ + XMP + XTP in the cytosol. P1,P4-Bis(5'-nucleosyl)-tetraphosphate nucleotidohydrolase (EC 3.6.1.17), encoded by pas:Pars_2202.
- XTP + H2O → PPi + 2 H+ + XMP in the cytosol. XTP pyrophosphohydrolase (EC 3.6.1.-, 3.6.1.19, 3.6.1.66), encoded by gvh:HMPREF9231_1158 or hadh:FRZ61_49710 or cst:CLOST_0588.
- GppppG + H2O → GTP + H+ + GMP in the cytosol. Bis(5'-Nucleosyl)-Tetraphosphatase (Asymmetrical) (EC 3.6.1.17), encoded by pas:Pars_2202.
- ATP + APS → Sulfate + H+ + AppppA in the cytosol. APS:ATP adenylyltransferase (EC 2.7.7.53), encoded by cef:CE0265.
- AppppA + H2O ⇌ ATP + AMP + H+ in the cytosol. P1,P4-Bis(5'-Adenosyl)-Tetraphosphate Adenylohydrolase (EC 3.6.1.17, 3.6.1.61), encoded by pas:Pars_2202.
- ATP + ADP → Phosphate + H+ + AppppA in the cytosol. ADP:ATP adenylyltransferase (EC 2.7.7.53), encoded by cef:CE0265.